Riboflavin metabolism - Chlamydia psittaci M56
KEGG pathway cpsm00740
Organism: Chlamydia psittaci M56 (Prokaryotes > Bacteria > Chlamydiota > Chlamydia)
Projected from a reference pathway through KEGG orthologs, so not all of it need apply to this organism.
Class: Metabolism > Metabolism of cofactors and vitamins

## Riboflavin biosynthesis, plants and bacteria, GTP => riboflavin/FMN/FAD (module M00125, partly present)
1. GTP => 2,5-Diamino-6-(5-phospho-D-ribosylamino)pyrimidin-4(3H)-one. GTP + 4 H2O <=> Formate + 2,5-Diamino-6-(5-phospho-D-ribosylamino)pyrimidin-4(3H)-one + 2 Orthophosphate (R00425, EC 3.5.4.25). Catalysed by 3,4-dihydroxy 2-butanone 4-phosphate synthase / GTP cyclohydrolase II: ribB (B602_0961).
2. 2,5-Diamino-6-(5-phospho-D-ribosylamino)pyrimidin-4(3H)-one => 5-Amino-6-(5'-phosphoribosylamino)uracil. 2,5-Diamino-6-(5-phospho-D-ribosylamino)pyrimidin-4(3H)-one + H2O <=> 5-Amino-6-(5'-phosphoribosylamino)uracil + Ammonia (R03459, EC 3.5.4.26). Catalysed by diaminohydroxyphosphoribosylaminopyrimidine deaminase / 5-amino-6-(5-phosphoribosylamino)uracil reductase: ribD (B602_0962).
3. 5-Amino-6-(5'-phosphoribosylamino)uracil => 5-Amino-6-(5'-phospho-D-ribitylamino)uracil. 5-Amino-6-(5'-phospho-D-ribitylamino)uracil + NADP+ <=> 5-Amino-6-(5'-phosphoribosylamino)uracil + NADPH + H+ (R03458, EC 1.1.1.193). Catalysed by diaminohydroxyphosphoribosylaminopyrimidine deaminase / 5-amino-6-(5-phosphoribosylamino)uracil reductase: ribD.
4. 5-Amino-6-(5'-phospho-D-ribitylamino)uracil => 5-Amino-6-(1-D-ribitylamino)uracil. Reaction R07280. No gene is listed for this step.
5. New starting compound: D-Ribulose 5-phosphate => L-3,4-Dihydroxybutan-2-one 4-phosphate. D-Ribulose 5-phosphate <=> L-3,4-Dihydroxybutan-2-one 4-phosphate + Formate (R07281, EC 4.1.99.12). Catalysed by 3,4-dihydroxy 2-butanone 4-phosphate synthase / GTP cyclohydrolase II: ribB.
6. 5-Amino-6-(1-D-ribitylamino)uracil + L-3,4-Dihydroxybutan-2-one 4-phosphate => 6,7-Dimethyl-8-(D-ribityl)lumazine. 5-Amino-6-(1-D-ribitylamino)uracil + L-3,4-Dihydroxybutan-2-one 4-phosphate <=> 6,7-Dimethyl-8-(D-ribityl)lumazine + 2 H2O + Orthophosphate (R04457, EC 2.5.1.78). Catalysed by 6,7-dimethyl-8-ribityllumazine synthase: ribH (B602_0960).
7. 6,7-Dimethyl-8-(D-ribityl)lumazine => Riboflavin. 2 6,7-Dimethyl-8-(D-ribityl)lumazine <=> Riboflavin + 5-Amino-6-(1-D-ribitylamino)uracil (R00066, EC 2.5.1.9). Catalysed by riboflavin synthase: ribE (B602_0240).
8. Riboflavin => FMN. ATP + Riboflavin <=> ADP + FMN (R00549, EC 2.7.1.26). Catalysed by riboflavin kinase / FMN adenylyltransferase: ribF (B602_0504).
9. FMN => FAD. ATP + FMN <=> Diphosphate + FAD (R00161, EC 2.7.7.2). Catalysed by riboflavin kinase / FMN adenylyltransferase: ribF.

## Further reactions
  Dimethylallyl phosphate + Reduced FMN => Prenylated FMNH2. Dimethylallyl phosphate + Reduced FMN <=> Prenylated FMNH2 + Orthophosphate (R11225, EC 2.5.1.129). Catalysed by flavin prenyltransferase: B602_0561.
  Prenol => Dimethylallyl phosphate. Prenol + ATP <=> Dimethylallyl phosphate + ADP (R12897, EC 2.7.1.-). Catalysed by hydroxyethylthiazole kinase: B602_0231.

## Compounds on the reference map, across all species
FAD; GTP; FMN; D-Ribulose 5-phosphate; Dimethylallyl diphosphate; Riboflavin; Ribitol; Reduced riboflavin; 5-Amino-6-(5'-phosphoribosylamino)uracil; 2,5-Diamino-6-(5-phospho-D-ribosylamino)pyrimidin-4(3H)-one; FADH2; Prenol; Lumichrome; Reduced FMN; Dimethylbenzimidazole; 6,7-Dimethyl-8-(D-ribityl)lumazine; 5-Amino-6-(5'-phospho-D-ribitylamino)uracil; 5-Amino-6-(1-D-ribitylamino)uracil; 7-Hydroxy-6-methyl-8-ribityllumazine; L-3,4-Dihydroxybutan-2-one 4-phosphate; 2-Amino-5-formylamino-6-(5-phospho-D-ribosylamino)pyrimidin-4(3H)-one; 2,5-Diamino-6-(5-phospho-D-ribitylamino)pyrimidin-4(3H)-one; Dimethylallyl phosphate; Prenylated FMNH2

## Related pathways
  Pentose phosphate pathway; Purine metabolism; Porphyrin metabolism; Terpenoid backbone biosynthesis
